Peptidoglycan biosynthesis in an organism or community that the file does not name
Subsystem of PR_RA_Cellulose (itsamit/BovineGut), a genome-scale metabolic model of an organism or community that the file does not name. It holds 14 reactions and 11 genes.
The model file names no subsystems; reactions are grouped by the subsystem or pathway that their identifiers have in BiGG, VMH, KEGG or MetaCyc, so a group may be only a fragment of its pathway.

reaction | equation | compartment | EC | gene rule | PMID
rxn02009_c0ra: UDP N acetylmuramoyl L alanyl D glutamate L lysine gamma ligase ADP forming | UDP-N-acetylmuramoyl-L-alanyl-D-glutamate + ATP + L-Lysine <-> UDP-N-acetylmuramoyl-L-alanyl-D-glutamyl-L-lysine + ADP + Phosphate + H+ | c0ra | 6.3.2.7 | fig|6666666.1104744.peg.2116 | -
rxn03901_c0ra: Undecaprenyl-diphosphate phosphohydrolase | H2O + Bactoprenyl diphosphate -> Phosphate + 2 H+ + Undecaprenylphosphate | c0ra | 3.6.1.27 | fig|6666666.1104744.peg.1920 | -
rxn03903_c0ra: UDPMurAcoyl L Ala D gamma Glu L Lys D Ala D Ala undecaprenyl phosphate phospho N acetylmuramoyl pentapeptide transferase | Undecaprenylphosphate + UDPMurAc(oyl-L-Ala-D-gamma-Glu-L-Lys-D-Ala-D-Ala) <-> MurAc(oyl-L-Ala-D-gamma-Glu-L-Lys-D-Ala-D-Ala)-diphospho- undecaprenol + UMP | c0ra | 2.7.8.13 | fig|6666666.1104744.peg.3300 or fig|6666666.1104744.peg.362 | -
rxn03904_c0ra: UDP N acetylmuramoyl L alanyl gamma D glutamyl meso 2 6 diaminopimeloyl D alanyl D alanine undecaprenyl phosphate phospho N acetylmuramoyl pentapeptide transferase | UDP-N-acetylmuramoyl-L-alanyl-D-glutamyl-6-carboxy-L-lysyl-D-alanyl- D-alanine + Undecaprenylphosphate <-> UMP + Undecaprenyl-diphospho-N-acetylmuramoyl-L-alanyl-D-glutamyl-meso-2-6-diaminopimeloyl-D-alanyl-D-alanine | c0ra | 2.7.8.13 | fig|6666666.1104744.peg.362 or fig|6666666.1104744.peg.3300 | -
rxn03408_c0ra: UDP N acetyl D glucosamine undecaprenyl diphospho N acetylmuramoyl L alanyl gamma D glutamyl meso 2 6 diaminopimeloyl D alanyl D alanine 4 beta N acetylglucosaminlytransferase | UDP-N-acetylglucosamine + Undecaprenyl-diphospho-N-acetylmuramoyl-L-alanyl-D-glutamyl-meso-2-6-diaminopimeloyl-D-alanyl-D-alanine <-> UDP + Undecaprenyl-diphospho-N-acetylmuramoyl--N-acetylglucosamine-L-ala-D-glu-meso-2-6-diaminopimeloyl-D-ala-D-ala | c0ra | 2.4.1.227 | fig|6666666.1104744.peg.3302 | -
rxn03933_c0ra: UDP N acetyl D glucosamine N acetyl alpha D muramyloyl L Ala gamma D Glu L Lys D Ala D Ala diphosphoundecaprenol 4 beta N acetylglucosaminlytransferase | UDP-N-acetylglucosamine + MurAc(oyl-L-Ala-D-gamma-Glu-L-Lys-D-Ala-D-Ala)-diphospho- undecaprenol <-> UDP + Undecaprenyl-diphospho-N-acetylmuramoyl-(N-acetylglucosamine)-L-alanyl-gamma-D-glutamyl-L-lysyl-D-alanyl-D-alanine | c0ra | 2.4.1.227 | fig|6666666.1104744.peg.3302 | -
rxn03407_c0ra: Undecaprenyl diphospho N acetylmuramoyl N acetylglucosamine L alanyl gamma D glutamyl L lysyl D alanyl D alanine ammonia ligase ADP forming | Undecaprenyl-diphospho-N-acetylmuramoyl-(N-acetylglucosamine)-L-alanyl-gamma-D-glutamyl-L-lysyl-D-alanyl-D-alanine + ATP + NH3 -> Undecaprenyl-diphospho-N-acetylmuramoyl-(N-acetylglucosamine)-L-alanyl-D-isoglutaminyl-L-lysyl-D-alanyl-D-alanine + ADP + Phosphate + H+ | c0ra | 6.3.5.- | fig|6666666.1104744.peg.2829 | -
rxn02009_c0pr: UDP N acetylmuramoyl L alanyl D glutamate L lysine gamma ligase ADP forming | L-Lysine + UDP-N-acetylmuramoyl-L-alanyl-D-glutamate + ATP <-> UDP-N-acetylmuramoyl-L-alanyl-D-glutamyl-L-lysine + ADP + Phosphate + H+ | c0pr | 6.3.2.7 | fig|6666666.670881.peg.194 | -
rxn03901_c0pr: Undecaprenyl-diphosphate phosphohydrolase | H2O + Bactoprenyl diphosphate -> Phosphate + 2 H+ + Undecaprenylphosphate | c0pr | 3.6.1.27 | fig|6666666.670881.peg.1929 | -
rxn03903_c0pr: UDPMurAcoyl L Ala D gamma Glu L Lys D Ala D Ala undecaprenyl phosphate phospho N acetylmuramoyl pentapeptide transferase | Undecaprenylphosphate + UDPMurAc(oyl-L-Ala-D-gamma-Glu-L-Lys-D-Ala-D-Ala) <-> MurAc(oyl-L-Ala-D-gamma-Glu-L-Lys-D-Ala-D-Ala)-diphospho- undecaprenol + UMP | c0pr | 2.7.8.13 | fig|6666666.670881.peg.2439 | -
rxn03904_c0pr: UDP N acetylmuramoyl L alanyl gamma D glutamyl meso 2 6 diaminopimeloyl D alanyl D alanine undecaprenyl phosphate phospho N acetylmuramoyl pentapeptide transferase | UDP-N-acetylmuramoyl-L-alanyl-D-glutamyl-6-carboxy-L-lysyl-D-alanyl- D-alanine + Undecaprenylphosphate <-> UMP + Undecaprenyl-diphospho-N-acetylmuramoyl-L-alanyl-D-glutamyl-meso-2-6-diaminopimeloyl-D-alanyl-D-alanine | c0pr | 2.7.8.13 | fig|6666666.670881.peg.2439 | -
rxn03408_c0pr: UDP N acetyl D glucosamine undecaprenyl diphospho N acetylmuramoyl L alanyl gamma D glutamyl meso 2 6 diaminopimeloyl D alanyl D alanine 4 beta N acetylglucosaminlytransferase | UDP-N-acetylglucosamine + Undecaprenyl-diphospho-N-acetylmuramoyl-L-alanyl-D-glutamyl-meso-2-6-diaminopimeloyl-D-alanyl-D-alanine <-> UDP + Undecaprenyl-diphospho-N-acetylmuramoyl--N-acetylglucosamine-L-ala-D-glu-meso-2-6-diaminopimeloyl-D-ala-D-ala | c0pr | 2.4.1.227 | fig|6666666.670881.peg.2442 | -
rxn03933_c0pr: UDP N acetyl D glucosamine N acetyl alpha D muramyloyl L Ala gamma D Glu L Lys D Ala D Ala diphosphoundecaprenol 4 beta N acetylglucosaminlytransferase | UDP-N-acetylglucosamine + MurAc(oyl-L-Ala-D-gamma-Glu-L-Lys-D-Ala-D-Ala)-diphospho- undecaprenol <-> UDP + Undecaprenyl-diphospho-N-acetylmuramoyl-(N-acetylglucosamine)-L-alanyl-gamma-D-glutamyl-L-lysyl-D-alanyl-D-alanine | c0pr | 2.4.1.227 | fig|6666666.670881.peg.2442 | -
rxn03407_c0pr: Undecaprenyl diphospho N acetylmuramoyl N acetylglucosamine L alanyl gamma D glutamyl L lysyl D alanyl D alanine ammonia ligase ADP forming | Undecaprenyl-diphospho-N-acetylmuramoyl-(N-acetylglucosamine)-L-alanyl-gamma-D-glutamyl-L-lysyl-D-alanyl-D-alanine + ATP + NH3 -> Undecaprenyl-diphospho-N-acetylmuramoyl-(N-acetylglucosamine)-L-alanyl-D-isoglutaminyl-L-lysyl-D-alanyl-D-alanine + ADP + Phosphate + H+ | c0pr | 6.3.5.- | fig|6666666.670881.peg.2183 | -

Genes: fig|6666666.1104744.peg.3302, fig|6666666.1104744.peg.3300, fig|6666666.1104744.peg.362, fig|6666666.1104744.peg.2116, fig|6666666.1104744.peg.2829, fig|6666666.1104744.peg.1920, fig|6666666.670881.peg.2442, fig|6666666.670881.peg.2439, fig|6666666.670881.peg.194, fig|6666666.670881.peg.2183, fig|6666666.670881.peg.1929